Pathway: Pinene, camphor and geraniol degradation - Gordonia sp. SMJS1
KEGG pathway gos00907
Organism: Gordonia sp. SMJS1 (Prokaryotes > Bacteria > Actinomycetota > Gordonia)
The steps and any description are KEGG's general ones. This genome's genes are matched to them by orthology.
Only part of this genome's gene assignments is listed here.
Class: Metabolism > Metabolism of terpenoids and polyketides

## Reactions
3-Hydroxy-3-(4-methylpent-3-en-1-yl)glutaryl-CoA => 7-Methyl-3-oxo-6-octenoyl-CoA. 3-Hydroxy-3-(4-methylpent-3-en-1-yl)glutaryl-CoA <=> 7-Methyl-3-oxo-6-octenoyl-CoA + Acetate (R08090, EC 4.1.3.4). Catalysed by hydroxymethylglutaryl-CoA lyase: QAD21_14310.
7-Methyl-3-oxo-6-octenoyl-CoA => 5-Methylhex-4-enoyl-CoA. 7-Methyl-3-oxo-6-octenoyl-CoA + CoA <=> 5-Methylhex-4-enoyl-CoA + Acetyl-CoA (R08091, EC 2.3.1.16). Catalysed by acetyl-CoA acyltransferase: QAD21_02150, QAD21_07155, QAD21_13085, QAD21_13510, QAD21_19365, QAD21_19465.
(2E)-5-Methylhexa-2,4-dienoyl-CoA => 3-Hydroxy-5-methylhex-4-enoyl-CoA. (2E)-5-Methylhexa-2,4-dienoyl-CoA + H2O <=> 3-Hydroxy-5-methylhex-4-enoyl-CoA (R08093, EC 4.2.1.17). Catalysed by enoyl-CoA hydratase: QAD21_04055, QAD21_16400, QAD21_20375; 3-hydroxyacyl-CoA dehydrogenase / enoyl-CoA hydratase / 3-hydroxybutyryl-CoA epimerase: QAD21_22080.
3-Hydroxy-5-methylhex-4-enoyl-CoA => 5-Methyl-3-oxo-4-hexenoyl-CoA. 3-Hydroxy-5-methylhex-4-enoyl-CoA + NAD+ <=> 5-Methyl-3-oxo-4-hexenoyl-CoA + NADH + H+ (R08094, EC 1.1.1.35). Catalysed by 3-hydroxyacyl-CoA dehydrogenase / enoyl-CoA hydratase / 3-hydroxybutyryl-CoA epimerase: QAD21_22080.
5-Methyl-3-oxo-4-hexenoyl-CoA => 3-Methylcrotonyl-CoA. 5-Methyl-3-oxo-4-hexenoyl-CoA + CoA <=> 3-Methylcrotonyl-CoA + Acetyl-CoA (R08095, EC 2.3.1.16). Catalysed by acetyl-CoA acyltransferase: QAD21_02150, QAD21_07155, QAD21_13085, QAD21_13510, QAD21_19365, QAD21_19465.
cis-2-Methyl-5-isopropylhexa-2,5-dienoyl-CoA => 3-Hydroxy-2,6-dimethyl-5-methylene-heptanoyl-CoA. cis-2-Methyl-5-isopropylhexa-2,5-dienoyl-CoA + H2O <=> 3-Hydroxy-2,6-dimethyl-5-methylene-heptanoyl-CoA (R06411, EC 4.2.1.17). Catalysed by enoyl-CoA hydratase: QAD21_04055, QAD21_16400, QAD21_20375; 3-hydroxyacyl-CoA dehydrogenase / enoyl-CoA hydratase / 3-hydroxybutyryl-CoA epimerase: QAD21_22080.
trans-2-Methyl-5-isopropylhexa-2,5-dienoyl-CoA => 3-Hydroxy-2,6-dimethyl-5-methylene-heptanoyl-CoA. trans-2-Methyl-5-isopropylhexa-2,5-dienoyl-CoA + H2O <=> 3-Hydroxy-2,6-dimethyl-5-methylene-heptanoyl-CoA (R06412, EC 4.2.1.17). Catalysed by enoyl-CoA hydratase: QAD21_04055, QAD21_16400, QAD21_20375; 3-hydroxyacyl-CoA dehydrogenase / enoyl-CoA hydratase / 3-hydroxybutyryl-CoA epimerase: QAD21_22080.
